One subsystem of Lactobacillus fermentum NB-22 (Tjmoutinho/Lactobacillus), a genome-scale metabolic model of Limosilactobacillus fermentum: 26 reactions and 22 genes.
The model file names no subsystems; reactions are grouped by the subsystem or pathway that their identifiers have in BiGG, VMH, KEGG or MetaCyc, so a group may be only a fragment of its pathway.

1. Creatinine iminohydrolase, EC 3.5.4.1, 3.5.4.21
   H2O + H+ + Creatinine <=> NH3 + N-Methylhydantoin  (cytosol)
   Genes: 1408443_._3_._peg_._491

2. 1-Pyrroline-4-hydroxy-2-carboxylate aminohydrolase (decyclizing), EC 3.5.4.22
   NH3 + 2,5-Dioxopentanoate => H2O + H+ + 1-Pyrroline-4-hydroxy-2-carboxylate  (cytosol)
   Genes: 1408443_._3_._peg_._489

3. gamma-glutamyl-gamma aminobutyric acid dehydrogenase, EC 1.2.1.-
   H2O + NADP + gamma-glutamyl-gamma-butyraldehyde => NADPH + 2 H+ + gamma-Glutamyl-GABA  (cytosol)
   Genes: 1408443_._3_._peg_._935

4. L-Arginine iminohydrolase, EC 3.5.3.6
   H2O + L-Arginine => NH3 + Citrulline  (cytosol)
   Genes: 1408443_._3_._peg_._424 or 1408443_._3_._peg_._424

5. N2-Acetyl-L-ornithine:2-oxoglutarate aminotransferase, EC 2.6.1.11
   2-Oxoglutarate + N-Acetylornithine <=> L-Glutamate + 2-Acetamido-5-oxopentanoate  (cytosol)
   Genes: 1408443_._3_._peg_._1934

6. ATP:L-glutamate 5-phosphotransferase, EC 2.7.2.11
   ATP + L-Glutamate <=> ADP + L-Glutamyl 5-phosphate  (cytosol)
   Genes: 1408443_._3_._peg_._1600

7. L-glutamate-5-semialdehyde:NADP+ 5-oxidoreductase (phosphorylating), EC 1.2.1.41
   NADPH + H+ + L-Glutamyl 5-phosphate => NADP + Phosphate + L-Glutamate5-semialdehyde  (cytosol)
   Genes: 1408443_._3_._peg_._1601

8. L-glutamate 5-semialdehyde dehydratase (spontaneous)
   L-Glutamate5-semialdehyde => H2O + H+ + 1-Pyrroline-5-carboxylate  (cytosol)

9. L-Proline:NADP+ 5-oxidoreductase, EC 1.5.1.2
   NADP + L-Proline <=> NADPH + 2 H+ + 1-Pyrroline-5-carboxylate  (cytosol)
   Genes: 1408443_._3_._peg_._662

10. L-Proline:NAD+ 5-oxidoreductase, EC 1.5.1.2
   NAD + L-Proline <=> NADH + 2 H+ + 1-Pyrroline-5-carboxylate  (cytosol)
   Genes: 1408443_._3_._peg_._662

11. Acetyl-CoA:L-glutamate N-acetyltransferase, EC 2.3.1.1
   Acetyl-CoA + L-Glutamate => CoA + H+ + N-Acetyl-L-glutamate  (cytosol)
   Genes: 1408443_._3_._peg_._1936

12. N2-Acetyl-L-ornithine:L-glutamate N-acetyltransferase, EC 2.3.1.35
   L-Glutamate + N-Acetylornithine <=> Ornithine + N-Acetyl-L-glutamate  (cytosol)
   Genes: 1408443_._3_._peg_._1936

13. L-ornithine carboxy-lyase (putrescine-forming), EC 4.1.1.17
   Ornithine + H+ => CO2 + Putrescine  (cytosol)
   Genes: 1408443_._3_._peg_._941

14. L-ornithine ammonia-lyase (cyclizing; L-proline-forming), EC 4.3.1.12
   Ornithine => NH3 + L-Proline  (cytosol)
   Genes: 1408443_._3_._peg_._1272

15. L-Arginine:4-aminobutanoate amidinotransferase, EC 2.1.4.1
   L-Arginine + GABA <=> Ornithine + 4-Guanidinobutanoate  (cytosol)
   Genes: 1408443_._3_._peg_._188

16. Carbamoyl-phosphate:L-ornithine carbamoyltransferase, EC 2.1.3.3
   Ornithine + Carbamoylphosphate => Phosphate + H+ + Citrulline  (cytosol)
   Genes: 1408443_._3_._peg_._426

17. 4-Guanidinobutanoate amidinohydrolase, EC 3.5.3.7
   H2O + 4-Guanidinobutanoate <=> Urea + GABA  (cytosol)
   Genes: 1408443_._3_._peg_._1295

18. ATP:N-acetyl-L-glutamate 5-phosphotransferase, EC 2.7.2.8
   ATP + N-Acetyl-L-glutamate <=> ADP + n-acetylglutamyl-phosphate  (cytosol)
   Genes: 1408443_._3_._peg_._1935 or 1408443_._3_._peg_._1935

19. N-acetyl-L-glutamate-5-semialdehyde:NADP+ 5-oxidoreductase (phosphrylating), EC 1.2.1.38
   NADPH + H+ + n-acetylglutamyl-phosphate => NADP + Phosphate + 2-Acetamido-5-oxopentanoate  (cytosol)
   Genes: 1408443_._3_._peg_._1937

20. 4-Guanidinobutanamide amidohydrolase, EC 3.5.1.4
   H2O + 4-Guanidinobutanamide => NH3 + 4-Guanidinobutanoate  (cytosol)
   Genes: 1408443_._3_._peg_._383

21. L-Arginine amidinohydrolase, EC 3.5.3.1
   H2O + L-Arginine => Ornithine + Urea  (cytosol)
   Genes: 1408443_._3_._peg_._1157

22. carbamoyl-phosphate:N2-acetyl-L-ornithine carbamoyltransferase, EC 2.1.3.9
   Carbamoylphosphate + N-Acetylornithine => Phosphate + H+ + N-Acetyl-L-citrulline  (cytosol)
   Genes: 1408443_._3_._peg_._187 or 1408443_._3_._peg_._190

23. 4-aminobutanal:NAD+ 1-oxidoreductase, EC 1.2.1.-, 1.2.1.19, 1.2.1.3
   H2O + NAD + 4-Aminobutanal => NADH + 2 H+ + GABA  (cytosol)
   Genes: 1408443_._3_._peg_._935

24. rxn05126, EC 1.2.1.-
   H2O + NAD + gamma-glutamyl-gamma-butyraldehyde => NADH + 2 H+ + gamma-Glutamyl-GABA  (cytosol)
   Genes: 1408443_._3_._peg_._935

25. N2-succinyl-L-arginine iminohydrolase (decarboxylating), EC 2.6.1.69, 3.5.3.23
   2 H2O + 2 H+ + N2-Succinyl-L-arginine => CO2 + 2 NH3 + N2-Succinyl-L-ornithine  (cytosol)
   Genes: 1408443_._3_._peg_._424

26. Urea-1-carboxylate amidohydrolase, EC 3.5.1.54
   H2O + 3 H+ + Allophanate => 2 CO2 + 2 NH3  (cytosol)
   Genes: 1408443_._3_._peg_._1209 and 1408443_._3_._peg_._1900

Genes: 1408443_._3_._peg_._1600, 1408443_._3_._peg_._1936, 1408443_._3_._peg_._491, 1408443_._3_._peg_._941, 1408443_._3_._peg_._489, 1408443_._3_._peg_._935, 1408443_._3_._peg_._424, 1408443_._3_._peg_._1272, 1408443_._3_._peg_._1934, 1408443_._3_._peg_._383, 1408443_._3_._peg_._1295, 1408443_._3_._peg_._1935, 1408443_._3_._peg_._1157, 1408443_._3_._peg_._662, 1408443_._3_._peg_._187, 1408443_._3_._peg_._190, 1408443_._3_._peg_._188, 1408443_._3_._peg_._1601, 1408443_._3_._peg_._1937, 1408443_._3_._peg_._1209, 1408443_._3_._peg_._1900, 1408443_._3_._peg_._426

Subsystem: Arginine and proline metabolism